One subsystem of Generated from BioCyc Pathway/Genome Database (SystemsBioinformatics/pub-data), a genome-scale metabolic model of an organism or community that the file does not name: 5 reactions and 1 gene.
The model file names no subsystems; reactions are grouped by the subsystem or pathway that their identifiers have in BiGG, VMH, KEGG or MetaCyc, so a group may be only a fragment of its pathway.

reaction | equation | compartment | EC | gene rule | PMID
RXN-17876 | an N-terminal-L-methionyl-L-seryl-[protein] + H2O → an N-terminal L-seryl-[protein] + L-methionine | CCO-CYTOSOL | 3.4.11.18 | BP1418 | -
RXN-17873 | an N-terminal-L-methionyl-L-alanyl-[protein] + H2O → an N-terminal L-alanyl-[protein] + L-methionine | CCO-CYTOSOL | 3.4.11.18 | BP1418 | -
RXN-17878 | an N-terminal-L-methionyl-L-valyl-[protein] + H2O → an N-terminal L-valyl-[protein] + L-methionine | CCO-CYTOSOL | 3.4.11.18 | BP1418 | -
RXN-17877 | an N-terminal-L-methionyl-L-threonyl-[protein] + H2O → an N-terminal L-threonyl-[protein] + L-methionine | CCO-CYTOSOL | 3.4.11.18 | BP1418 | -
RXN-17875 | an N-terminal-L-methionyl-glycyl-[protein] + H2O → an N-terminal glycyl-[protein] + L-methionine | CCO-CYTOSOL | 3.4.11.18 | BP1418 | -

Subsystem: Ac/N-end rule pathway